One subsystem of 1392836.0 (lanl/friendlyNets), a genome-scale metabolic model of Lachnospiraceae bacterium TWA4: 5 reactions and 5 genes.
The model file names no subsystems; reactions are grouped by the subsystem or pathway that their identifiers have in BiGG, VMH, KEGG or MetaCyc, so a group may be only a fragment of its pathway.

1. ammonium-hydroxide:NADP+ oxidoreductase, EC 1.6.6.-, 1.7.1.15, 1.7.1.4
   Nitrite + 3 NADH + 5 H+ => 2 H2O + 3 NAD + NH3  (cytosol)
   Genes: KIR01460.1 or KIR01462.1 or KIR01461.1

2. carbonate hydro-lyase (carbon-dioxide-forming), EC 4.2.1.1
   H+ + H2CO3 <=> H2O + CO2  (cytosol)
   Genes: KIR02136.1

3. ammonia:NAD+ oxidoreductase, EC 1.7.1.10, 1.7.99.1
   H2O + NAD + NH3 <=> Hydroxylamine + NADH + 2 H+  (cytosol)
   Genes: KIR01437.1

4. Nitrite reductase (NAD(P)H), EC 1.7.1.4
   3 NADPH + 5 H+ + Nitrite => 2 H2O + 3 NADP + NH3  (cytosol)
   Genes: KIR01460.1 or KIR01461.1

5. carbamate hydro-lyase, EC 3.5.1.110, 4.2.1.104
   Carbamate + 2 H+ => CO2 + NH3  (cytosol)

Genes: KIR01460.1, KIR01462.1, KIR01461.1, KIR02136.1, KIR01437.1

Subsystem: Nitrogen metabolism